One subsystem of Arnold2014_WT_Cntl_Loopless_Rmin (HAHerrmann/FluxSamplingCol0Fum2), a genome-scale metabolic model of Arabidopsis thaliana: 4 reactions and 4 genes.

1. AL synthase, EC 2.2.1.6
   Pyruvate + 2-(alpha-Hydroxyethyl)thiamine diphosphate -> 2-Acetolactate + ThPP, Thiamine pyrophosphate  (chloroplast)
   Genes: 2*(CSR1)

2. Ketol-acid reductoisomerase, EC 1.1.1.86
   2-Acetolactate <-> 3-Hydroxy-3-methyl-2-oxobutanoic acid  (chloroplast)
   Genes: AT3G58610

3. Ketol-acid reductoisomerase, EC 1.1.1.86
   H+, proton + NADPH + 3-Hydroxy-3-methyl-2-oxobutanoic acid -> 2,3-Dihydroxy-3-methylbutanoate + NADP+  (chloroplast)
   Genes: AT3G58610

4. DH-acid dehydratase, EC 4.2.1.9
   2,3-Dihydroxy-3-methylbutanoate -> H2O, water + 3-Methyl-2-oxobutanoate  (chloroplast)
   Genes: AT3G23940

Subsystem: leucine synthesis, valine synthesis